Glutamate metabolism in Enterococcus faecalis T6
Subsystem of AGORA2 Enterococcus faecalis T6, a genome-scale metabolic model of Enterococcus faecalis T6, version 2.01. It holds 7 reactions and 8 genes.

reaction | equation | compartment | EC | gene rule | PMID
GLUR: glutamate racemase | D-Glutamate <-> L-glutamate | cytosol | 5.1.1.3 | 1169291.3.1061.peg | -
ALATA_L: L-Alanine Transaminase | 2-Oxoglutarate + L-alanine <-> L-glutamate + Pyruvate | cytosol | 2.6.1.2 | 1169291.3.1246.peg | -
GLNS: Glutamine Synthetase | ATP + L-glutamate + Ammonium -> ADP + L-glutamine + proton + hydrogenphosphate | cytosol | 6.3.1.2 | 1169291.3.1828_18.peg | -
GLUOX: L-Glutamate:NADP+ oxidoreductase (transaminating) | 2 L-glutamate + Nicotinamide adenine dinucleotide phosphate <-> 2-Oxoglutarate + L-glutamine + proton + Nicotinamide adenine dinucleotide phosphate - reduced | cytosol | 1.4.1.13 | WMM_RS05355 and (WMM_RS14370 or WMM_RS14270) | -
GLUDy: glutamate dehydrogenase (NADP) | L-glutamate + Water + Nicotinamide adenine dinucleotide phosphate <-> 2-Oxoglutarate + proton + Nicotinamide adenine dinucleotide phosphate - reduced + Ammonium | cytosol | 1.4.1.4 | 1169291.3.1346_8.peg | -
GLUSx: glutamate synthase (NADH2) | 2-Oxoglutarate + L-glutamine + proton + Nicotinamide adenine dinucleotide - reduced -> 2 L-glutamate + Nicotinamide adenine dinucleotide | cytosol | 1.4.1.13 | 1169291.3.2079_2.peg | -
P5CD: 1-pyrroline-5-carboxylate dehydrogenase | 1-Pyrroline-5-carboxylate + 2 Water + Nicotinamide adenine dinucleotide -> L-glutamate + proton + Nicotinamide adenine dinucleotide - reduced | cytosol | 1.5.1.12 | - | -

Genes: 1169291.3.1246.peg, 1169291.3.1828_18.peg, 1169291.3.1346_8.peg, WMM_RS05355, WMM_RS14370, WMM_RS14270, 1169291.3.1061.peg, 1169291.3.2079_2.peg